A KEGG organism pathway
Organism: Listeria monocytogenes serotype 4b LL195 (Prokaryotes > Bacteria > Bacilli > Listeria)
The steps and any description are KEGG's general ones. This genome's genes are matched to them by orthology.

[Reactions]
- 1D-myo-Inositol 3-phosphate => myo-Inositol. 1D-myo-Inositol 3-phosphate + H2O <=> myo-Inositol + Orthophosphate (R01187, EC 3.1.3.25). Catalysed by myo-inositol-1(or 4)-monophosphatase: suhB (BN389_10950).
- 1-Phosphatidyl-D-myo-inositol => Inositol 1-phosphate. 1-Phosphatidyl-D-myo-inositol + H2O <=> Inositol 1-phosphate + 1,2-Diacyl-sn-glycerol (R03332, EC 3.1.4.3, 4.6.1.13). Catalysed by phospholipase C: plcB (BN389_02190); 1-phosphatidylinositol phosphodiesterase: plcA (BN389_02150).
- Inositol 1-phosphate => myo-Inositol. Inositol 1-phosphate + H2O <=> myo-Inositol + Orthophosphate (R01185, EC 3.1.3.25). Catalysed by myo-inositol-1(or 4)-monophosphatase: suhB.
- 3D-3,5/4-Trihydroxycyclohexane-1,2-dione => 5-Deoxy-D-glucuronate. 3D-3,5/4-Trihydroxycyclohexane-1,2-dione + H2O <=> 5-Deoxy-D-glucuronate (R08603, EC 3.7.1.22). Catalysed by 3D-(3,5/4)-trihydroxycyclohexane-1,2-dione acylhydrolase (decyclizing): iolD (BN389_04030).
- 2-Deoxy-5-keto-D-gluconic acid => 2-Deoxy-5-keto-D-gluconic acid 6-phosphate. 2-Deoxy-5-keto-D-gluconic acid + ATP <=> 2-Deoxy-5-keto-D-gluconic acid 6-phosphate + ADP (R05661, EC 2.7.1.92). Catalysed by 5-dehydro-2-deoxygluconokinase: iolC (BN389_04020).
- 2-Deoxy-5-keto-D-gluconic acid 6-phosphate => Glycerone phosphate + 3-Oxopropanoate. 2-Deoxy-5-keto-D-gluconic acid 6-phosphate <=> 3-Oxopropanoate + Glycerone phosphate (R05378, EC 4.1.2.29). Catalysed by 6-phospho-5-dehydro-2-deoxy-D-gluconate aldolase: fba (BN389_25170).
- 3-Oxopropanoate => Acetyl-CoA. 3-Oxopropanoate + CoA + NAD+ <=> Acetyl-CoA + CO2 + NADH + H+ (R00705, EC 1.2.1.18, 1.2.1.27). Catalysed by malonate-semialdehyde dehydrogenase (acetylating) / methylmalonate-semialdehyde dehydrogenase: iolA (BN389_03990).
- 3-Oxopropanoate => Acetyl-CoA. 3-Oxopropanoate + CoA + NADP+ <=> Acetyl-CoA + CO2 + NADPH + H+ (R00706, EC 1.2.1.18). Catalysed by malonate-semialdehyde dehydrogenase (acetylating) / methylmalonate-semialdehyde dehydrogenase: iolA.
- Glycerone phosphate => D-Glyceraldehyde 3-phosphate. D-Glyceraldehyde 3-phosphate <=> Glycerone phosphate (R01015, EC 5.3.1.1). Catalysed by triosephosphate isomerase (TIM): tpiA2 (BN389_03690), tpiA1 (BN389_24200).
- myo-Inositol 4-phosphate => myo-Inositol. myo-Inositol 4-phosphate + H2O <=> myo-Inositol + Orthophosphate (R01186, EC 3.1.3.25). Catalysed by myo-inositol-1(or 4)-monophosphatase: suhB.

Name of this pathway: Inositol phosphate metabolism - Listeria monocytogenes serotype 4b LL195
KEGG pathway lmog00562
Class: Metabolism > Carbohydrate metabolism
